One subsystem of AGORA 1.03 Bifidobacterium catenulatum DSM 16992, a genome-scale metabolic model of Bifidobacterium catenulatum DSM 16992: 38 reactions and 5 genes.

- 3-Oxodecanoyl-[acyl-carrier protein] + H+ + NADPH ⇌ (R)-3-Hydroxydecanoyl-[acyl-carrier protein] + NADP+ in the cytosol. 3-oxoacyl-[acyl-carrier-protein] reductase (n-C10:0) (EC 1.1.1.100, 2.3.1.-, 2.3.1.85), encoded by 566552.4.peg.541.
- 10-methyl-3-oxo-undecanoyl-ACP + H+ + NADPH ⇌ 10-methyl-3-hydroxy-undecanoyl-ACP + NADP+ in the cytosol. 10-methyl-3-oxo-undecanoyl-ACPNADP+ oxidoreductase, encoded by 566552.4.peg.541.
- 10-methyl-3-oxo-dodecanoyl-ACP + H+ + NADPH ⇌ 10-methyl-3-hydroxy-dodecanoyl-ACP + NADP+ in the cytosol. 10-methyl-3-oxo-dodecanoyl-ACPNADP+ oxidoreductase, encoded by 566552.4.peg.541.
- 11-methyl-3-oxo-dodecanoyl-ACP + H+ + NADPH ⇌ 11-methyl-3-hydroxy-dodecanoyl-ACP + NADP+ in the cytosol. 11-methyl-3-oxo-dodecanoyl-ACPNADP+ oxidoreductase, encoded by 566552.4.peg.541.
- 3-Oxododecanoyl-[acyl-carrier protein] + H+ + NADPH ⇌ (R)-3-Hydroxydodecanoyl-[acyl-carrier protein] + NADP+ in the cytosol. 3-oxoacyl-[acyl-carrier-protein] reductase (n-C12:0) (EC 1.1.1.100, 2.3.1.-, 2.3.1.85), encoded by 566552.4.peg.541.
- 12-methyl-3-oxo-tridecanoyl-ACP + H+ + NADPH ⇌ 12-methyl-3-hydroxy-tridecanoyl-ACP + NADP+ in the cytosol. 12-methyl-3-oxo-tridecanoyl-ACPNADP+ oxidoreductase, encoded by 566552.4.peg.541.
- 12-methyl-3-oxo-tetra-decanoyl-ACP + H+ + NADPH ⇌ 12-methyl-3-hydroxy-tetra-decanoyl-ACP + NADP+ in the cytosol. 12-methyl-3-oxo-tetra-decanoyl-ACPNADP+ oxidoreductase, encoded by 566552.4.peg.541.
- 13-methyl-3-oxo-tetra-decanoyl-ACP + H+ + NADPH ⇌ 13-methyl-3-hydroxy-tetra-decanoyl-ACP + NADP+ in the cytosol. 13-methyl-3-oxo-tetra-decanoyl-ACPNADP+ oxidoreductase, encoded by 566552.4.peg.541.
- 3-Oxotetradecanoyl-[acyl-carrier protein] + H+ + NADPH ⇌ (R)-3-Hydroxytetradecanoyl-[acyl-carrier protein] + NADP+ in the cytosol. 3-oxoacyl-[acyl-carrier-protein] reductase (n-C14:0) (EC 1.1.1.100, 2.3.1.-, 2.3.1.85), encoded by 566552.4.peg.541.
- 14-methyl-3-oxo-pentadecanoyl-ACP + H+ + NADPH ⇌ 14-methyl-3-hydroxy-pentadecanoyl-ACP + NADP+ in the cytosol. 14-methyl-3-oxo-pentadecanoyl-ACPNADP+ oxidoreductase, encoded by 566552.4.peg.541.
- 14-methyl-3-oxo-hexa-decanoyl-ACP + H+ + NADPH ⇌ 14-methyl-3-hydroxy-hexa-decanoyl-ACP + NADP+ in the cytosol. 14-methyl-3-oxo-hexa-decanoyl-ACPNADP+ oxidoreductase, encoded by 566552.4.peg.541.
- 15-methyl-3-oxo-hexa-decanoyl-ACP + H+ + NADPH ⇌ 15-methyl-3-hydroxy-hexa-decanoyl-ACP + NADP+ in the cytosol. 15-methyl-3-oxo-hexa-decanoyl-ACPNADP+ oxidoreductase, encoded by 566552.4.peg.541.
- 3-Oxohexadecanoyl-[acyl-carrier protein] + H+ + NADPH ⇌ R-3-hydroxypalmitoyl-[acyl-carrier protein] + NADP+ in the cytosol. 3-oxoacyl-[acyl-carrier-protein] reductase (n-C16:0) (EC 1.1.1.100, 2.3.1.-, 2.3.1.85), encoded by 566552.4.peg.541.
- 3-Oxooctadecanoyl-[acyl-carrier protein] + H+ + NADPH ⇌ (R)-3-Hydroxyoctadecanoyl-[acyl-carrier protein] + NADP+ in the cytosol. 3-oxoacyl-[acyl-carrier-protein] reductase (n-C18:0) (EC 1.1.1.100), encoded by 566552.4.peg.541.
- Acetoacetyl-ACP + H+ + NADPH ⇌ (3R)-3-Hydroxyacyl-[acyl-carrier protein] + NADP+ in the cytosol. 3-oxoacyl-[acyl-carrier-protein] reductase (n-C4:0) (EC 1.1.1.100), encoded by 566552.4.peg.541.
- 4-methyl-3-oxo-pentanoyl-ACP + H+ + NADPH ⇌ 4-methyl-3-hydroxy-pentanoyl-ACP + NADP+ in the cytosol. 4-methyl-3-oxo-pentanoyl-ACPNADP+ oxidoreductase, encoded by 566552.4.peg.541.
- 4-methyl-3-oxo-hexanoyl-ACP + H+ + NADPH ⇌ 4-methyl-3-hydroxy-hexanoyl-ACP + NADP+ in the cytosol. 4-methyl-3-oxo-hexanoyl-ACPNADP+ oxidoreductase, encoded by 566552.4.peg.541.
- 5-methyl-3-oxo-hexanoyl-ACP + H+ + NADPH ⇌ 5-methyl-3-hydroxy-hexanoyl-ACP + NADP+ in the cytosol. 5-methyl-3-oxo-hexanoyl-ACPNADP+ oxidoreductase, encoded by 566552.4.peg.541.
- 3-Oxohexanoyl-[acyl-carrier protein] + H+ + NADPH ⇌ (R)-3-Hydroxyhexanoyl-[acyl-carrier protein] + NADP+ in the cytosol. 3-oxoacyl-[acyl-carrier-protein] reductase (n-C6:0) (EC 1.1.1.100, 2.3.1.-, 2.3.1.85), encoded by 566552.4.peg.541.
- 6-methyl-3-oxo-heptanoyl-ACP + H+ + NADPH ⇌ 6-methyl-3-hydroxy-heptanoyl-ACP + NADP+ in the cytosol. 6-methyl-3-oxo-heptanoyl-ACPNADP+ oxidoreductase, encoded by 566552.4.peg.541.
- 6-methyl-3-oxo-octanoyl-ACP + H+ + NADPH ⇌ 6-methyl-3-hydroxy-octanoyl-ACP + NADP+ in the cytosol. 6-methyl-3-oxo-octanoyl-ACPNADP+ oxidoreductase, encoded by 566552.4.peg.541.
- 7-methyl-3-oxo-octanoyl-ACP + H+ + NADPH ⇌ 7-methyl-3-hydroxy-octanoyl-ACP + NADP+ in the cytosol. 7-methyl-3-oxo-octanoyl-ACPNADP+ oxidoreductase, encoded by 566552.4.peg.541.
- 3-Oxooctanoyl-[acyl-carrier protein] + H+ + NADPH ⇌ (R)-3-Hydroxyoctanoyl-[acyl-carrier protein] + NADP+ in the cytosol. 3-oxoacyl-[acyl-carrier-protein] reductase (n-C8:0) (EC 1.1.1.100, 2.3.1.-, 2.3.1.85), encoded by 566552.4.peg.541.
- 8-methyl-3-oxo-decanoyl-ACP + H+ + NADPH ⇌ 8-methyl-3-hydroxy-decanoyl-ACP + NADP+ in the cytosol. 8-methyl-3-oxo-decanoyl-ACPNADP+ oxidoreductase, encoded by 566552.4.peg.541.
- 8-methyl-3-oxo-nonanoyl-ACP + H+ + NADPH ⇌ 8-methyl-3-hydroxy-nonanoyl-ACP + NADP+ in the cytosol. 8-methyl-3-oxo-nonanoyl-ACPNADP+ oxidoreductase, encoded by 566552.4.peg.541.
- 9-methyl-3-oxo-decanoyl-ACP + H+ + NADPH ⇌ 9-methyl-3-hydroxy-decanoyl-ACP + NADP+ in the cytosol. 9-methyl-3-oxo-decanoyl-ACPNADP+ oxidoreductase, encoded by 566552.4.peg.541.
- acyl carrier protein + ATP + laurate → AMP + Dodecanoyl-ACP (n-C12:0ACP) + Diphosphate in the cytosol. acyl-[acyl-carrier-protein] synthetase  (n-C12:0) (EC 6.2.1.), no gene assigned.
- ATP + CoA + tetradecanoate (n-C14:0) ⇌ AMP + Diphosphate + Tetradecanoyl-CoA (n-C14:0CoA) in the cytosol. fatty-acid--CoA ligase (tetradecanoate), encoded by 566552.4.peg.141 or 566552.4.peg.594 or 566552.4.peg.709 or 566552.4.peg.821.
- ATP + CoA + Hexadecanoate (n-C16:0) ⇌ AMP + Palmitoyl-CoA (n-C16:0CoA) + Diphosphate in the cytosol. fatty-acid--CoA ligase (hexadecanoate) (EC 6.2.1.3), encoded by 566552.4.peg.141 or 566552.4.peg.594 or 566552.4.peg.709 or 566552.4.peg.821.
- ATP + CoA + Hexadecenoate (n-C16:1) ⇌ AMP + Hexadecenoyl-CoA (n-C16:1CoA) + Diphosphate in the cytosol. Fatty-Acid- Coenzyme A Ligase (Hexadecenoate), encoded by 566552.4.peg.141 or 566552.4.peg.594 or 566552.4.peg.709 or 566552.4.peg.821.
- ATP + CoA + octadecanoate (n-C18:0) ⇌ AMP + Diphosphate + Stearoyl-CoA (n-C18:0CoA) in the cytosol. fatty-acid--CoA ligase (octadecanoate) (EC 6.2.1.3), encoded by 566552.4.peg.141 or 566552.4.peg.594 or 566552.4.peg.709 or 566552.4.peg.821.
- ATP + CoA + octadecenoate (n-C18:1) ⇌ AMP + Octadecenoyl-CoA (n-C18:1CoA) + Diphosphate in the cytosol. fatty-acid--CoA ligase (octadecenoate), encoded by 566552.4.peg.141 or 566552.4.peg.594 or 566552.4.peg.709 or 566552.4.peg.821.
- ATP + CoA + Fatty acid (Anteiso-C15:0) ⇌ fa4coa,Anteiso-C15:0 CoA Anteisopentadecanoyl-CoA + AMP + Diphosphate in the cytosol. fatty-acid--CoA ligase (ANTEISO15), encoded by 566552.4.peg.141 or 566552.4.peg.594 or 566552.4.peg.709 or 566552.4.peg.821.
- ATP + CoA + Fatty acid (Anteiso-C17:0) ⇌ fa12coa,Anteiso-C17:0 CoA Anteisoheptadecanoyl-CoA + AMP + Diphosphate in the cytosol. fatty-acid--CoA ligase (ANTEISO17), encoded by 566552.4.peg.141 or 566552.4.peg.594 or 566552.4.peg.709 or 566552.4.peg.821.
- ATP + CoA + Fatty acid (Iso-C14:0) ⇌ AMP + fa1coa,Iso-C14:0 CoA Isotetradecanoyl-CoA + Diphosphate in the cytosol. fatty-acid--CoA ligase (ISO14), encoded by 566552.4.peg.141 or 566552.4.peg.594 or 566552.4.peg.709 or 566552.4.peg.821.
- ATP + CoA + Fatty acid (Iso-C15:0) ⇌ AMP + fa3coa,Iso-C15:0 CoA Isopentadecanoyl-CoA + Diphosphate in the cytosol. fatty-acid--CoA ligase (ISO15), encoded by 566552.4.peg.141 or 566552.4.peg.594 or 566552.4.peg.709 or 566552.4.peg.821.
- ATP + CoA + Fatty acid (iso-C16:0) ⇌ AMP + fa6coa,Iso-C16:0 CoA Isohexadecanoyl-CoA + Diphosphate in the cytosol. fatty-acid--CoA ligase (ISO16), encoded by 566552.4.peg.141 or 566552.4.peg.594 or 566552.4.peg.709 or 566552.4.peg.821.
- ATP + CoA + Fatty acid (Iso-C17:0) ⇌ AMP + fa11coa, Iso-C17:0 CoA Isoheptadecanoyl-CoA + Diphosphate in the cytosol. fatty-acid--CoA ligase (ISO17), encoded by 566552.4.peg.141 or 566552.4.peg.594 or 566552.4.peg.709 or 566552.4.peg.821.

Genes: 566552.4.peg.541, 566552.4.peg.141, 566552.4.peg.594, 566552.4.peg.709, 566552.4.peg.821

Subsystem: Fatty acid synthesis